A KEGG organism pathway
Organism: Sphingopyxis sp. MG (Prokaryotes > Bacteria > Alphaproteobacteria > Sphingopyxis)
Derived from the reference map by orthology, which does not show that the pathway is active here.

Reactions:
UDP-alpha-D-galactose <=> UDP-glucose. UDP-glucose <=> UDP-alpha-D-galactose (R00291, EC 5.1.3.2). Catalysed by UDP-glucose 4-epimerase: galE (C3E99_07155).
alpha-D-Glucose <=> alpha-D-Glucose 6-phosphate. ATP + alpha-D-Glucose <=> ADP + alpha-D-Glucose 6-phosphate (R01786, EC 2.7.1.2). Catalysed by glucokinase: C3E99_09585.
D-Glucose 1-phosphate <=> UDP-glucose. UTP + D-Glucose 1-phosphate <=> Diphosphate + UDP-glucose (R00289, EC 2.7.7.9). Catalysed by UTP--glucose-1-phosphate uridylyltransferase: galU (C3E99_00905), galU (C3E99_17345).
D-Glucose 1-phosphate <=> alpha-D-Glucose 6-phosphate (R00959, EC 5.4.2.2). Catalysed by phosphoglucomutase: C3E99_17495.

Name of this pathway: Galactose metabolism - Sphingopyxis sp. MG
KEGG pathway spho00052
Class: Metabolism > Carbohydrate metabolism
